superpathway of chorismate metabolism in an organism or community that the file does not name
Subsystem of Pseudomonas_E_yamanorum_MAG_01_testmultiplegenomes (TheMEMOLab/SalmonMicrobialGenomeAtlas_SMGA), a genome-scale metabolic model of an organism or community that the file does not name. It holds 4 reactions and 3 genes.
The model file names no subsystems; reactions are grouped by the subsystem or pathway that their identifiers have in BiGG, VMH, KEGG or MetaCyc, so a group may be only a fragment of its pathway.

1. GTP 7 8 8 9 dihydrolase, EC 3.5.4.16
   H2O + GTP → H+ + Formate + 2-Amino-4-hydroxy-6-(erythro-1,2,3-trihydroxypropyl)dihydropteridine triphosphate  (cytosol)
   Genes: Pseudomonas_E_yamanorum_MAG_01__testmultiplegenomes.RAST.CDS.1848

2. 1 4 dihydroxy 2 naphthoate octaprenyltransferase, EC 2.5.1.74
   1,4-Dihydroxy-2-naphthoate + All-trans-Octaprenyl diphosphate → Diphosphate + CO2 + 2-Demethylmenaquinol 8  (cytosol)
   Genes: unknown gene

3. 5 demethylubiquinone 8 methyltransferase, EC 2.1.1.64
   S-Adenosyl-L-methionine + 2-Octaprenyl-3-methyl-5-hydroxy-6-methoxy-1,4-benzoquinol ⇌ H+ + S-Adenosyl-L-homocysteine + Ubiquinol-8  (cytosol)
   Genes: Pseudomonas_E_yamanorum_MAG_01__testmultiplegenomes.RAST.CDS.82

4. 2 OCTAPRENYL METHOXY BENZOQ METH RXNc, EC 2.1.1.201
   S-Adenosyl-L-methionine + 2-Octaprenyl-6-methoxy-1,4-benzoquinol ⇌ H+ + S-Adenosyl-L-homocysteine + 2-Octaprenyl-3-methyl-6-methoxy- 1,4-benzoquinol  (cytosol)
   Genes: Pseudomonas_E_yamanorum_MAG_01__testmultiplegenomes.RAST.CDS.2506

Genes: Pseudomonas_E_yamanorum_MAG_01__testmultiplegenomes.RAST.CDS.1848, Pseudomonas_E_yamanorum_MAG_01__testmultiplegenomes.RAST.CDS.82, Pseudomonas_E_yamanorum_MAG_01__testmultiplegenomes.RAST.CDS.2506